1496.3129.PATRIC.KEGGprot.bhi (csbl/cdifficile_diet_interactions): genome-scale metabolic model of an organism or community that the file does not name
File 1496.3129.PATRIC.KEGGprot.bhi.sbml in the GitHub repository csbl/cdifficile_diet_interactions.

The model has 1108 reactions, 1213 metabolites and 1202 genes. Metabolites by compartment: cytosol 1166, extracellular 47.
The model file names no subsystems; reactions are grouped by the subsystem or pathway that their identifiers have in BiGG, VMH, KEGG or MetaCyc, so a group may be only a fragment of its pathway.

Subsystems (reactions, genes):
- Reactions with no subsystem: 108, 179
- Purine metabolism: 73, 83
- Pyrimidine metabolism: 58, 55
- Exchange and demand reactions: 48, 0
- Transport: 40, 0
- Porphyrin and chlorophyll metabolism: 39, 44
- Glycolysis / Gluconeogenesis: 28, 65
- Cysteine and methionine metabolism: 26, 40
- Arginine and proline metabolism: 24, 48
- Fatty acid biosynthesis: 22, 15
- Fructose and mannose metabolism: 21, 72
- Glycine, serine and threonine metabolism: 20, 30
- Alanine, aspartate and glutamate metabolism: 20, 38
- Amino sugar and nucleotide sugar metabolism: 17, 27
- Pentose phosphate pathway: 16, 32
- Starch and sucrose metabolism: 16, 35
- Nicotinate and nicotinamide metabolism: 16, 17
- Methane metabolism: 15, 29
- Ubiquinone and other terpenoid-quinone biosynthesis: 15, 28
- Phenylalanine, tyrosine and tryptophan biosynthesis: 15, 23
- Glycerophospholipid metabolism: 14, 21
- Histidine metabolism: 14, 21
- One carbon pool by folate: 14, 8
- Phenylalanine metabolism: 13, 35
- Galactose metabolism: 13, 40
- Pantothenate and CoA biosynthesis: 13, 13
- Valine, leucine and isoleucine biosynthesis: 13, 7
- Lysine biosynthesis: 12, 35
- Folate biosynthesis: 12, 17
- Terpenoid backbone biosynthesis: 12, 14
- Biosynthesis of unsaturated fatty acids: 11, 5
- Pentose and glucuronate interconversions: 10, 18
- Riboflavin metabolism: 10, 15
- Vitamin B6 metabolism: 10, 5
- Tryptophan metabolism: 10, 11
- Glyoxylate and dicarboxylate metabolism: 9, 18
- Pyruvate metabolism: 9, 26
- Thiamine metabolism: 9, 17
- Propanoate metabolism: 8, 13
- Peptidoglycan biosynthesis: 8, 10
- Fatty Acid Degradation: 8, 17
- Drug metabolism - other enzymes: 8, 13
- Glycerolipid metabolism: 8, 14
- Selenocompound metabolism: 8, 27
- Glutathione metabolism: 8, 8
- Nitrogen metabolism: 7, 17
- Butanoate metabolism: 7, 17
- Chloroalkane and chloroalkene degradation: 7, 8
- Chlorocyclohexane and chlorobenzene degradation: 7, 4
- Toluene degradation: 7, 4
- Streptomycin biosynthesis: 6, 16
- Valine, leucine and isoleucine degradation: 6, 3
- Glucosinolate biosynthesis: 6, 1
- Ascorbate and aldarate metabolism: 5, 14
- Citrate cycle (TCA cycle): 5, 5
- Cyanoamino acid metabolism: 5, 5
- Aminobenzoate degradation: 5, 9
- Tyrosine metabolism: 5, 7
- Benzoate degradation: 4, 9
- Lipopolysaccharide biosynthesis: 4, 4
- D-Arginine and D-ornithine metabolism: 4, 4
- Lysine degradation: 4, 4
- Sulfur metabolism: 4, 6
- D-Glutamine and D-glutamate metabolism: 4, 5
- Phenylpropanoid biosynthesis: 4, 4
- beta-Alanine metabolism: 4, 4
- Monoterpenoid biosynthesis: 4, 1
- Taurine and hypotaurine metabolism: 3, 5
- Biotin metabolism: 3, 4
- Lipoic acid metabolism: 3, 4
- Styrene degradation: 3, 6
- Drug metabolism - cytochrome P450: 3, 2
- D-Alanine metabolism: 3, 6
- Limonene and pinene degradation: 3, 4
- fatty acid beta-oxidation II (peroxisome): 3, 6
- Fluorobenzoate degradation: 3, 3
- Carbon fixation in photosynthetic organisms: 2, 8
- molybdenum cofactor biosynthesis: 2, 9
- Carbon fixation pathways in prokaryotes: 2, 2
- Caprolactam degradation: 2, 4
- Naphthalene degradation: 2, 5
- Butirosin and neomycin biosynthesis: 2, 3
- Fatty acid elongation: 2, 5
- dTDP-3-acetamido-alpha-D-fucose biosynthesis: 2, 2
- Phosphonate and phosphinate metabolism: 2, 2
- Synthesis and degradation of ketone bodies: 2, 2
- Arachidonic acid metabolism: 2, 1
- Sphingolipid metabolism: 2, 2
- Inositol phosphate metabolism: 2, 3
- Biosynthesis of ansamycins: 1, 6
- Biosynthesis of 12-, 14- and 16-membered macrolides: 1, 1
- enterobacterial common antigen biosynthesis: 1, 2
- C5-Branched dibasic acid metabolism: 1, 1
- Biosynthesis of vancomycin group antibiotics: 1, 2
- Xylene degradation: 1, 1
- N-Glycan biosynthesis: 1, 2
- superpathway of (Kdo)2-lipid A biosynthesis: 1, 3
- Metabolism of xenobiotics by cytochrome P450: 1, 2
- Retinol metabolism: 1, 2
- nylon-6 oligomer degradation: 1, 1
- Ether lipid metabolism: 1, 1
- Geraniol degradation: 1, 1
- cyanate degradation: 1, 2
- Carotenoid biosynthesis: 1, 1
- trehalose degradation I (low osmolarity): 1, 5
- S-methyl-5'-thioadenosine degradation III: 1, 5
- vancomycin resistance I: 1, 1
- Steroid hormone biosynthesis: 1, 1
- acetyl-CoA fermentation to butanoate II: 1, 1
- glycerol degradation V: 1, 3
- pyruvate fermentation to acetate and lactate I: 1, 5
- Aminoacyl-tRNA biosynthesis: 1, 1
- superpathway of cytosolic glycolysis (plants), pyruvate dehydrogenase and TCA cycle: 1, 2
- citrate lyase activation: 1, 1
- Steroid degradation: 1, 1
- Biosynthesis of siderophore group nonribosomal peptides: 1, 1
- Tropane, piperidine and pyridine alkaloid biosynthesis: 1, 2
- oleoresin monoterpene volatiles biosynthesis: 1, 0
- L-histidine degradation I: 1, 0
- L-lysine biosynthesis I: 1, 0
- ATP biosynthesis: 1, 0
- poly(ribitol phosphate) wall teichoic acid biosynthesis I (B. subtilis): 1, 0
- L-methionine biosynthesis IV (archaea): 1, 0
- nitrate reduction I (denitrification): 1, 0
- 4-aminophenol degradation: 1, 0
- assimilatory sulfate reduction II: 1, 0
- rubber biosynthesis: 1, 0
- iron reduction and absorption: 1, 0
- 1,3-propanediol biosynthesis (engineered): 1, 0

Biomass reaction Biomass Reaction: 0.4 Protein biosynthesis + 0.15 RNA transcription + 0.05 DNA replication + 0.05 Lipid + 0.2 Cell Wall polymer + 0.2 Cofactor Pool + 20 H2O + 20 ATP => Biomass + 20 ADP + 20 Phosphate